One subsystem of AGORA2 Salmonella enterica subsp enterica serovar Agona str 68 U 05, a genome-scale metabolic model of Salmonella enterica subsp enterica serovar Agona str 68 U 05, version 2.01: 3 reactions and 3 genes.

reaction | equation | compartment | EC | gene rule | PMID
Octopamine hydro-lyase (deaminating) | p-Hydroxyphenylethanolamine <=> (4-hydroxyphenyl)acetaldehyde + Ammonium | cytosol | - | WP_001530644.1 or SA68_RS15670 | -
NADH:trimethylamine-N-oxide oxidoreductase, irreversible | Flavin adenine dinucleotide oxidized + Water + trimethylamine => Flavin adenine dinucleotide reduced + proton + Trimethylamine N-oxide | cytosol | - | SA68_RS25920 | -
NADH:trimethylamine-N-oxide oxidorductase, irreversible | 2 proton + Nicotinamide adenine dinucleotide - reduced + Trimethylamine N-oxide => Water + Nicotinamide adenine dinucleotide + trimethylamine | cytosol | - | SA68_RS25920 | -

Genes: SA68_RS25920, WP_001530644.1, SA68_RS15670

Subsystem: Primary amine metabolism